One subsystem of L_sakei_subsp_sakei (behzadk/ParaGEM), a genome-scale metabolic model of an organism or community that the file does not name: 19 reactions and 24 genes.
The model file names no subsystems; reactions are grouped by the subsystem or pathway that their identifiers have in BiGG, VMH, KEGG or MetaCyc, so a group may be only a fragment of its pathway.

- Ethanol + Nicotinamide adenine dinucleotide phosphate ⇌ Acetaldehyde + H+ + Nicotinamide adenine dinucleotide phosphate - reduced in the cytosol. Alcohol dehydrogenase (ethanol, NADP) (EC 1.1.1.1, 1.1.1.184, 1.1.1.2), encoded by KRK71553_1 or KRK72261_1.
- D-Glycerate 2-phosphate ⇌ H2O + Phosphoenolpyruvate in the cytosol. Enolase (EC 4.2.1.11), encoded by KRK71946_1.
- ADP + H+ + Phosphoenolpyruvate → ATP + Pyruvate in the cytosol. Pyruvate kinase (EC 2.7.1.40), encoded by KRK72369_1.
- L-Lactate + Nicotinamide adenine dinucleotide ⇌ H+ + Nicotinamide adenine dinucleotide - reduced + Pyruvate in the cytosol. L-lactate dehydrogenase (EC 1.1.1.27), encoded by KRK69177_1 or KRK70660_1.
- Coenzyme A + Nicotinamide adenine dinucleotide + Pyruvate → Acetyl-CoA + CO2 + Nicotinamide adenine dinucleotide - reduced in the cytosol. Pyruvate dehydrogenase (EC 2.3.1.12), encoded by (KRK72418_1 and KRK72419_1 and KRK72420_1) or (KRK72418_1 and KRK72419_1 and KRK72420_1 and KRK72421_1).
- Nicotinamide adenine dinucleotide + Dihydrolipolprotein → H+ + Nicotinamide adenine dinucleotide - reduced + Lipoylprotein in the cytosol. Glycine-cleavage complex (EC 1.8.1.4), encoded by KRK72418_1.
- D-Glycerate 2-phosphate ⇌ 3-Phospho-D-glycerate in the cytosol. Phosphoglycerate mutase (EC 5.4.2.12), encoded by KRK69938_1 or KRK71295_1 or KRK72312_1. Closed in the default model.
- 3-Phospho-D-glycerate + ATP ⇌ 3-Phospho-D-glyceroyl phosphate + ADP in the cytosol. Phosphoglycerate kinase (EC 2.7.2.3), encoded by KRK71944_1.
- Glyceraldehyde 3-phosphate + Nicotinamide adenine dinucleotide + Phosphate ⇌ 3-Phospho-D-glyceroyl phosphate + H+ + Nicotinamide adenine dinucleotide - reduced in the cytosol. Glyceraldehyde-3-phosphate dehydrogenase (EC 1.2.1.59), encoded by KRK71943_1.
- D-Fructose 1,6-bisphosphate ⇌ Dihydroxyacetone phosphate + Glyceraldehyde 3-phosphate in the cytosol. Fructose-bisphosphate aldolase (EC 4.1.2.13), encoded by KRK70582_1.
- Dihydroxyacetone phosphate ⇌ Glyceraldehyde 3-phosphate in the cytosol. Triose-phosphate isomerase (EC 5.3.1.1), encoded by KRK71944_1 or KRK71945_1.
- D-Fructose 1,6-bisphosphate + H2O → D-Fructose 6-phosphate + Phosphate in the cytosol. Fructose-bisphosphatase (EC 3.1.3.11), encoded by KRK70816_1.
- ATP + D-Fructose 6-phosphate → ADP + D-Fructose 1,6-bisphosphate + H+ in the cytosol. Phosphofructokinase (EC 2.7.1.11), encoded by KRK72370_1.
- D-Glucose 6-phosphate ⇌ D-Fructose 6-phosphate in the cytosol. Glucose-6-phosphate isomerase (EC 5.3.1.9), encoded by KRK69653_1.
- D-Glucose 6-phosphate + H2O → D-Glucose + Phosphate in the cytosol. Glucose-6-phosphate phosphatase (EC 3.1.3.9), encoded by KRK69974_1.
- ATP + D-Glucose → ADP + D-Glucose 6-phosphate + H+ in the cytosol. Hexokinase (D-glucose:ATP) (EC 2.7.1.2), encoded by KRK70682_1 or KRK71487_1.
- Glycogen + Phosphate → D-Glucose 1-phosphate in the cytosol. Glycogen phosphorylase, no gene assigned.
- ATP + D-Glucose 1-phosphate + H+ → ADPglucose + Diphosphate in the cytosol. Glucose-1-phosphate adenylyltransferase (EC 2.7.7.27), encoded by KRK68913_1.
- ADPglucose → ADP + Glycogen + H+ in the cytosol. Glycogen synthase (ADPGlc) (EC 2.4.1.21), no gene assigned.

Subsystem: Glycolysis / Gluconeogenesis